# Metabolic pathways - Pantoea sp. SO10 (part 8 of 10)
KEGG pathway pans01100
Organism: Pantoea sp. SO10 (Prokaryotes > Bacteria > Enterobacteria > Pantoea)
The steps and any description are KEGG's general ones. This genome's genes are matched to them by orthology.

## Further reactions
* 1-(5'-Phosphoribosyl)-5-amino-4-imidazolecarboxamide <=> 5-Amino-4-imidazolecarboxyamide. 1-(5'-Phosphoribosyl)-5-amino-4-imidazolecarboxamide + Diphosphate <=> 5-Amino-4-imidazolecarboxyamide + 5-Phospho-alpha-D-ribose 1-diphosphate (R04378, EC 2.4.2.7). Catalysed by adenine phosphoribosyltransferase: FCN45_04980.
* IMP <=> Inosine. ATP + Inosine <=> ADP + IMP (R01131, EC 2.7.1.73). Catalysed by inosine kinase: FCN45_05025.
* Hypoxanthine <=> Deoxyinosine. Deoxyinosine + Orthophosphate <=> Hypoxanthine + 2-Deoxy-D-ribose 1-phosphate (R02748, EC 2.4.2.1). Catalysed by purine-nucleoside phosphorylase: deoD.
* IMP <=> Hypoxanthine. IMP + Diphosphate <=> Hypoxanthine + 5-Phospho-alpha-D-ribose 1-diphosphate (R01132, EC 2.4.2.8). Catalysed by hypoxanthine phosphoribosyltransferase: FCN45_03620.
* IMP <=> GMP. IMP + Ammonia + NADP+ <=> GMP + NADPH + H+ (R01134, EC 1.7.1.7). Catalysed by GMP reductase: FCN45_03475.
* Dimethylallyl diphosphate <=> tRNA containing 6-isopentenyladenosine. Dimethylallyl diphosphate + tRNA adenine <=> Diphosphate + tRNA containing 6-isopentenyladenosine (R01122, EC 2.5.1.75). Catalysed by tRNA dimethylallyltransferase: miaA (FCN45_17220).
* 3-Methyl-2-oxobutanoic acid <=> L-Valine. L-Valine + Pyruvate <=> 3-Methyl-2-oxobutanoic acid + L-Alanine (R01215, EC 2.6.1.66). Catalysed by valine--pyruvate aminotransferase: FCN45_00105; alanine-synthesizing transaminase: FCN45_13245.
* 2-Oxobutanoate <=> Propanoyl-CoA. 2-Oxobutanoate + CoA <=> Propanoyl-CoA + Formate (R06987, EC 2.3.1.54). Catalysed by formate C-acetyltransferase: pflB.
* alpha-D-Glucose <=> D-Fructose (R00878, EC 5.3.1.5). Catalysed by xylose isomerase: xylA (FCN45_00255), FCN45_11355.
* D-Fructose <=> D-Fructose 6-phosphate. ATP + D-Fructose <=> ADP + D-Fructose 6-phosphate (R00760, EC 2.7.1.4). Catalysed by fructokinase: FCN45_04540.
* D-Fructose 1-phosphate <=> Glycerone phosphate. D-Fructose 1-phosphate <=> Glycerone phosphate + D-Glyceraldehyde (R02568, EC 4.1.2.13). Catalysed by fructose-bisphosphate aldolase, class II: FCN45_09215, FCN45_12030, fbaA, FCN45_16540, FCN45_16545; fructose-bisphosphate aldolase, class I: fbaB.
* D-Fructose 1-phosphate <=> D-Fructose 1,6-bisphosphate. ATP + D-Fructose 1-phosphate <=> ADP + D-Fructose 1,6-bisphosphate (R13203, EC 2.7.1.56). Catalysed by 1-phosphofructokinase: fruK (FCN45_12925).
* D-Mannose <=> D-Mannose 6-phosphate. Protein N(pi)-phospho-L-histidine + D-Mannose <=> Protein histidine + D-Mannose 6-phosphate (R02630, EC 2.7.1.191). Catalysed by mannose PTS system EIIAB component: manX (FCN45_10830); mannose PTS system EIIC component: FCN45_10835; mannose PTS system EIID component: FCN45_10840.
* D-Fructose <=> D-Fructose 1-phosphate. Protein N(pi)-phospho-L-histidine + D-Fructose <=> Protein histidine + D-Fructose 1-phosphate (R03232, EC 2.7.1.202). Catalysed by fructose PTS system EIIA component: FCN45_16525; fructose PTS system EIIB component: FCN45_16530; fructose PTS system EIIBC or EIIC component: fruA (FCN45_12920), FCN45_16535.
* alpha-D-Glucose <=> beta-D-Glucose (R01602, EC 5.1.3.3). Catalysed by aldose 1-epimerase: galM.
* beta-D-Glucose <=> beta-D-Glucose 6-phosphate. ATP + beta-D-Glucose <=> ADP + beta-D-Glucose 6-phosphate (R01600, EC 2.7.1.2). Catalysed by glucokinase: FCN45_13635.
* alpha-D-Glucose 6-phosphate <=> alpha-D-Glucose. Protein N(pi)-phospho-L-histidine + D-Glucose <=> Protein histidine + alpha-D-Glucose 6-phosphate (R02738, EC 2.7.1.199). Catalysed by sugar PTS system EIIA component: FCN45_13780; glucose PTS system EIICB or EIICBA component: ptsG (FCN45_07670); maltose/glucose PTS system EIICB component: malX (FCN45_09000), FCN45_10285, FCN45_22125.
* CTP <=> CMP. CTP + H2O <=> CMP + Diphosphate (R00515, EC 3.6.1.9, 3.6.1.-). Catalysed by nucleoside triphosphate diphosphatase: mazG; nucleoside triphosphate pyrophosphatase: FCN45_17355.
* CMP <=> Cytosine. CMP + H2O <=> Cytosine + D-Ribose 5-phosphate (R00510, EC 3.2.2.10). Catalysed by pyrimidine/purine-5'-nucleotide nucleosidase: FCN45_15080.
* CMP <=> Cytidine. CMP + H2O <=> Cytidine + Orthophosphate (R00511, EC 3.1.3.5, 3.1.3.-). Catalysed by 5'-nucleotidase: FCN45_05705; 5'/3'-nucleotidase: surE; pyrimidine 5'-nucleotidase: FCN45_02970; 5'-nucleotidase / UDP-sugar diphosphatase: FCN45_05040.
* Cytidine <=> Uridine. Cytidine + H2O <=> Uridine + Ammonia (R01878, EC 3.5.4.5). Catalysed by cytidine deaminase: cdd (FCN45_12825).
* Uracil <=> Cytosine. Cytosine + H2O <=> Uracil + Ammonia (R00974, EC 3.5.4.1). Catalysed by cytosine/creatinine deaminase: codA (FCN45_17875), FCN45_19665.
* Cytidine <=> Cytosine. Cytidine + Orthophosphate <=> Cytosine + alpha-D-Ribose 1-phosphate (R02296, EC 2.4.2.2). Catalysed by purine/pyrimidine-nucleoside phosphorylase: ppnP.
* CMP <=> Cytidine. ATP + Cytidine <=> ADP + CMP (R00513, EC 2.7.1.48). Catalysed by uridine kinase: FCN45_12560.
* CMP <=> Cytidine. UTP + Cytidine <=> UDP + CMP (R00516). Catalysed by uridine kinase: FCN45_12560.
* CMP <=> Cytidine. GTP + Cytidine <=> GDP + CMP (R00517, EC 2.7.1.48). Catalysed by uridine kinase: FCN45_12560.
* CMP <=> Cytidine. dATP + Cytidine <=> dADP + CMP (R01548). Catalysed by uridine kinase: FCN45_12560.
* CMP <=> Cytidine. dGTP + Cytidine <=> dGDP + CMP (R02091). Catalysed by uridine kinase: FCN45_12560.
* CMP <=> Cytidine. dCTP + Cytidine <=> dCDP + CMP (R02371). Catalysed by uridine kinase: FCN45_12560.
* CMP <=> Cytidine. dUTP + Cytidine <=> dUDP + CMP (R02372). Catalysed by uridine kinase: FCN45_12560.
* CDP <=> CMP. ATP + CMP <=> ADP + CDP (R00512, EC 2.7.4.25). Catalysed by CMP/dCMP kinase: FCN45_06840.
* dCTP <=> dUTP. dCTP + H2O <=> dUTP + Ammonia (R02325, EC 3.5.4.13). Catalysed by dCTP deaminase: FCN45_12555.
* dUDP <=> dUMP. ATP + dUMP <=> ADP + dUDP (R02098, EC 2.7.4.9). Catalysed by dTMP kinase: FCN45_07655.
* dUTP <=> UTP. UTP + Formate <=> dUTP + CO2 + H2O (R11635, EC 1.1.98.6). Catalysed by ribonucleoside-triphosphate reductase (formate): nrdD.
* CTP <=> dCTP. CTP + Formate <=> dCTP + CO2 + H2O (R11636, EC 1.1.98.6). Catalysed by ribonucleoside-triphosphate reductase (formate): nrdD.
* L-Serine <=> D-Serine (R00589, EC 5.1.1.10). Catalysed by amino-acid racemase: FCN45_21055.
* L-Serine <=> Dehydroalanine. L-Serine <=> Dehydroalanine + H2O (R00590, EC 4.3.1.17). Catalysed by L-serine dehydratase: FCN45_10815.
* L-Serine <=> 5,10-Methylenetetrahydromethanopterin. L-Serine + 5,6,7,8-Tetrahydromethanopterin <=> 5,10-Methylenetetrahydromethanopterin + Glycine + H2O (R09099, EC 2.1.2.1). Catalysed by glycine hydroxymethyltransferase: FCN45_14325.
* D-Glycerate <=> 2-Hydroxy-3-oxopropanoate. D-Glycerate + NAD+ <=> 2-Hydroxy-3-oxopropanoate + NADH + H+ (R01745, EC 1.1.1.60). Catalysed by 2-hydroxy-3-oxopropionate reductase: FCN45_15025.
* D-Glycerate <=> 2-Hydroxy-3-oxopropanoate. D-Glycerate + NADP+ <=> 2-Hydroxy-3-oxopropanoate + NADPH + H+ (R01747, EC 1.1.1.60). Catalysed by 2-hydroxy-3-oxopropionate reductase: FCN45_15025.
* Chitobiose <=> N-Acetyl-D-glucosamine. Chitobiose + H2O <=> 2 N-Acetyl-D-glucosamine (R00022, EC 3.2.1.52). Catalysed by beta-N-acetylhexosaminidase: nagZ (FCN45_07705); hexosaminidase: FCN45_02630, FCN45_12695.
* Uroporphyrinogen I <=> Coproporphyrinogen I. Uroporphyrinogen I <=> Coproporphyrinogen I + 4 CO2 (R04972, EC 4.1.1.37). Catalysed by uroporphyrinogen decarboxylase: hemE.
* Heme <=> Heme O. Heme + H2O + trans,trans-Farnesyl diphosphate <=> Heme O + Diphosphate (R07411, EC 2.5.1.141). Catalysed by heme o synthase: cyoE (FCN45_04760).
* Hydroxyproline <=> L-1-Pyrroline-3-hydroxy-5-carboxylate. Hydroxyproline + NAD+ <=> L-1-Pyrroline-3-hydroxy-5-carboxylate + NADH + H+ (R03291, EC 1.5.1.2). Catalysed by pyrroline-5-carboxylate reductase: proC.
* Hydroxyproline <=> L-1-Pyrroline-3-hydroxy-5-carboxylate. Hydroxyproline + NADP+ <=> L-1-Pyrroline-3-hydroxy-5-carboxylate + NADPH + H+ (R03293, EC 1.5.1.2). Catalysed by pyrroline-5-carboxylate reductase: proC.
* alpha-D-Ribose 1-phosphate <=> D-Ribose 5-phosphate (R01057, EC 5.4.2.2, 5.4.2.7). Catalysed by phosphoglucomutase: FCN45_05765; phosphopentomutase: deoB (FCN45_16100).
* UMP <=> UTP. UTP + H2O <=> UMP + Diphosphate (R00662, EC 3.6.1.9, 3.6.1.-). Catalysed by nucleoside triphosphate diphosphatase: mazG; nucleoside triphosphate pyrophosphatase: FCN45_17355; UTP pyrophosphatase: FCN45_16825.
* UMP <=> Uridine. UMP + H2O <=> Uridine + Orthophosphate (R00963, EC 3.1.3.5, 3.1.3.-). Catalysed by 5'-nucleotidase: FCN45_05705; 5'/3'-nucleotidase: surE; pyrimidine 5'-nucleotidase: FCN45_02970; 5'-nucleotidase / UDP-sugar diphosphatase: FCN45_05040.
* UMP <=> Uracil. UMP + Diphosphate <=> Uracil + 5-Phospho-alpha-D-ribose 1-diphosphate (R00966, EC 2.4.2.9). Catalysed by uracil phosphoribosyltransferase: FCN45_14095.
* UMP <=> Uridine. UTP + Uridine <=> UDP + UMP (R00967). Catalysed by uridine kinase: FCN45_12560.
* UMP <=> Uridine. GTP + Uridine <=> GDP + UMP (R00968, EC 2.7.1.48). Catalysed by uridine kinase: FCN45_12560.
* UMP <=> Uridine. ITP + Uridine <=> IDP + UMP (R00970). Catalysed by uridine kinase: FCN45_12560.
* UMP <=> Uridine. dGTP + Uridine <=> dGDP + UMP (R01880). Catalysed by uridine kinase: FCN45_12560.
* UMP <=> Uridine. dTTP + Uridine <=> dTDP + UMP (R02097). Catalysed by uridine kinase: FCN45_12560.
* UMP <=> Uridine. dCTP + Uridine <=> dCDP + UMP (R02327). Catalysed by uridine kinase: FCN45_12560.
* UMP <=> Uridine. dUTP + Uridine <=> dUDP + UMP (R02332). Catalysed by uridine kinase: FCN45_12560.
* UMP <=> Uracil. UMP + H2O <=> Uracil + D-Ribose 5-phosphate (R12955, EC 3.2.2.10). Catalysed by pyrimidine/purine-5'-nucleotide nucleosidase: FCN45_15080.
* Riboflavin <=> FMN. FMN + H2O <=> Riboflavin + Orthophosphate (R00548, EC 3.1.3.102). Catalysed by FMN hydrolase / 5-amino-6-(5-phospho-D-ribitylamino)uracil phosphatase: FCN45_05455; FMN hydrolase / 5-amino-6-(5-phospho-D-ribitylamino)uracil phosphatase: yigB.
* Thiamin diphosphate <=> Thiamin monophosphate. Thiamin diphosphate + H2O <=> Thiamin monophosphate + Orthophosphate (R00615, EC 3.6.1.-). Catalysed by ribosome biogenesis GTPase / thiamine phosphate phosphatase: rsgA.
* Thiamin diphosphate <=> Thiamin triphosphate. Thiamin diphosphate + ADP <=> Thiamin triphosphate + AMP (R11319, EC 2.7.4.3). Catalysed by adenylate kinase: FCN45_05015.
* Inositol 1-phosphate <=> myo-Inositol. Inositol 1-phosphate + H2O <=> myo-Inositol + Orthophosphate (R01185, EC 3.1.3.25). Catalysed by myo-inositol-1(or 4)-monophosphatase: FCN45_04625, suhB, FCN45_21930.
* myo-Inositol <=> 2,4,6/3,5-Pentahydroxycyclohexanone. myo-Inositol + NAD+ <=> 2,4,6/3,5-Pentahydroxycyclohexanone + NADH + H+ (R01183, EC 1.1.1.18). Catalysed by myo-inositol 2-dehydrogenase / D-chiro-inositol 1-dehydrogenase: FCN45_01970, FCN45_18080, FCN45_22885.
* 2,4,6/3,5-Pentahydroxycyclohexanone <=> 3D-3,5/4-Trihydroxycyclohexane-1,2-dione. 2,4,6/3,5-Pentahydroxycyclohexanone <=> 3D-3,5/4-Trihydroxycyclohexane-1,2-dione + H2O (R02782, EC 4.2.1.44). Catalysed by inosose dehydratase: FCN45_02030, iolE (FCN45_18075).
* 3D-3,5/4-Trihydroxycyclohexane-1,2-dione <=> 5-Deoxy-D-glucuronate. 3D-3,5/4-Trihydroxycyclohexane-1,2-dione + H2O <=> 5-Deoxy-D-glucuronate (R08603, EC 3.7.1.22). Catalysed by 3D-(3,5/4)-trihydroxycyclohexane-1,2-dione acylhydrolase (decyclizing): iolD (FCN45_18085).
* 5-Deoxy-D-glucuronate <=> 2-Deoxy-5-keto-D-gluconic acid (R08503, EC 5.3.1.30). Catalysed by 5-deoxy-glucuronate isomerase: iolB (FCN45_18100).
* Menaquinone <=> Menaquinol. Menaquinone + H+ + NADH <=> Menaquinol + NAD+ (R02964, EC 1.6.5.2). Catalysed by NAD(P)H dehydrogenase (quinone): FCN45_02810, FCN45_20425; NAD(P)H dehydrogenase (quinone): wrbA (FCN45_07155); NAD(P)H dehydrogenase (quinone): FCN45_15820.
* 2-Polyprenyl-6-methoxyphenol <=> 2-Polyprenyl-6-methoxy-1,4-benzoquinone. 2-Polyprenyl-6-methoxyphenol + Oxygen <=> 2-Polyprenyl-6-methoxy-1,4-benzoquinone + H2O (R08773, EC 1.14.13.-). Catalysed by 2-octaprenyl-6-methoxyphenol hydroxylase: ubiH.
* 2-Polyprenyl-6-methoxy-1,4-benzoquinone <=> 2-Polyprenyl-3-methyl-6-methoxy-1,4-benzoquinone. 2-Polyprenyl-6-methoxy-1,4-benzoquinone + S-Adenosyl-L-methionine <=> 2-Polyprenyl-3-methyl-6-methoxy-1,4-benzoquinone + S-Adenosyl-L-homocysteine (R08774). Catalysed by demethylmenaquinone methyltransferase / 2-methoxy-6-polyprenyl-1,4-benzoquinol methylase: ubiE.
* 2-Polyprenyl-3-methyl-6-methoxy-1,4-benzoquinone <=> 2-Polyprenyl-3-methyl-5-hydroxy-6-methoxy-1,4-benzoquinone. 2-Polyprenyl-3-methyl-6-methoxy-1,4-benzoquinone + Reduced acceptor + Oxygen <=> 2-Polyprenyl-3-methyl-5-hydroxy-6-methoxy-1,4-benzoquinone + Acceptor + H2O (R08775, EC 1.14.13.-). Catalysed by 3-demethoxyubiquinol 3-hydroxylase: ubiF.
* Links Ubiquinol and Ubiquinone. 2 Ubiquinol + Oxygen + 4 H+ <=> 2 Ubiquinone + 2 H2O + 4 H+ (R11325, EC 7.1.1.7). Catalysed by cytochrome bd ubiquinol oxidase subunit I: cydA (FCN45_05875), FCN45_15805; cytochrome bd ubiquinol oxidase subunit II: FCN45_05880, cydB (FCN45_15800).
* Links Ubiquinol and Ubiquinone. 2 Ubiquinol + Oxygen + 8 H+ <=> 2 Ubiquinone + 2 H2O + 8 H+ (R11335, EC 7.1.1.3). Catalysed by cytochrome o ubiquinol oxidase subunit II: FCN45_04780; cytochrome o ubiquinol oxidase subunit I: FCN45_04775.
* L-Homocysteine <=> L-Methionine. S-Methyl-L-methionine + L-Homocysteine <=> 2 L-Methionine (R11063, EC 2.1.1.10). Catalysed by homocysteine S-methyltransferase: mmuM (FCN45_14565).
* meso-2,6-Diaminoheptanedioate <=> UDP-N-acetylmuramoyl-L-alanyl-gamma-D-glutamyl-meso-2,6-diaminopimelate. ATP + UDP-N-acetylmuramoyl-L-alanyl-D-glutamate + meso-2,6-Diaminoheptanedioate <=> ADP + Orthophosphate + UDP-N-acetylmuramoyl-L-alanyl-gamma-D-glutamyl-meso-2,6-diaminopimelate (R02788, EC 6.3.2.13). Catalysed by UDP-N-acetylmuramoyl-L-alanyl-D-glutamate--2,6-diaminopimelate ligase: murE (FCN45_03380).
* UDP-N-acetylmuramoyl-L-alanyl-gamma-D-glutamyl-meso-2,6-diaminopimelate <=> UDP-N-acetylmuramoyl-L-alanyl-D-glutamyl-6-carboxy-L-lysyl-D-alanyl-D-alanine. ATP + UDP-N-acetylmuramoyl-L-alanyl-gamma-D-glutamyl-meso-2,6-diaminopimelate + D-Alanyl-D-alanine <=> ADP + Orthophosphate + UDP-N-acetylmuramoyl-L-alanyl-D-glutamyl-6-carboxy-L-lysyl-D-alanyl-D-alanine (R04617, EC 6.3.2.10). Catalysed by UDP-N-acetylmuramoyl-tripeptide--D-alanyl-D-alanine ligase: murF (FCN45_03385).
* UDP-N-acetylmuramoyl-L-alanyl-D-glutamyl-6-carboxy-L-lysyl-D-alanyl-D-alanine <=> Undecaprenyl-diphospho-N-acetylmuramoyl-L-alanyl-D-glutamyl-meso-2,6-diaminopimeloyl-D-alanyl-D-alanine. UDP-N-acetylmuramoyl-L-alanyl-D-glutamyl-6-carboxy-L-lysyl-D-alanyl-D-alanine + di-trans,poly-cis-Undecaprenyl phosphate <=> UMP + Undecaprenyl-diphospho-N-acetylmuramoyl-L-alanyl-D-glutamyl-meso-2,6-diaminopimeloyl-D-alanyl-D-alanine (R05630, EC 2.7.8.13). Catalysed by phospho-N-acetylmuramoyl-pentapeptide-transferase: mraY (FCN45_03390).
* Undecaprenyl-diphospho-N-acetylmuramoyl-L-alanyl-D-glutamyl-meso-2,6-diaminopimeloyl-D-alanyl-D-alanine <=> Undecaprenyl-diphospho-N-acetylmuramoyl-(N-acetylglucosamine)-L-alanyl-D-glutamyl-meso-2,6-diaminopimeloyl-D-alanyl-D-alanine. Undecaprenyl-diphospho-N-acetylmuramoyl-L-alanyl-D-glutamyl-meso-2,6-diaminopimeloyl-D-alanyl-D-alanine + UDP-N-acetyl-alpha-D-glucosamine <=> Undecaprenyl-diphospho-N-acetylmuramoyl-(N-acetylglucosamine)-L-alanyl-D-glutamyl-meso-2,6-diaminopimeloyl-D-alanyl-D-alanine + UDP (R05032, EC 2.4.1.227). Catalysed by UDP-N-acetylglucosamine--N-acetylmuramyl-(pentapeptide) pyrophosphoryl-undecaprenol N-acetylglucosamine transferase: murG (FCN45_03405).
* UDP-glucose <=> D-Glucose 1-phosphate. UDP-glucose + H2O <=> UMP + D-Glucose 1-phosphate (R00287, EC 3.6.1.9). Catalysed by nucleoside triphosphate diphosphatase: mazG.
* Sucrose <=> D-Glucose + D-Fructose. Sucrose + H2O <=> D-Fructose + D-Glucose (R00801, EC 3.2.1.20). Catalysed by alpha-glucosidase: FCN45_09350.
* alpha,alpha-Trehalose <=> D-Glucose. alpha,alpha-Trehalose + H2O <=> 2 D-Glucose (R00010, EC 3.2.1.28). Catalysed by alpha,alpha-trehalase: treA (FCN45_07950), treF (FCN45_15825).
* UDP-glucose <=> alpha,alpha'-Trehalose 6-phosphate. UDP-glucose + alpha-D-Glucose 6-phosphate <=> UDP + alpha,alpha'-Trehalose 6-phosphate (R02737, EC 2.4.1.15). Catalysed by trehalose 6-phosphate synthase: otsA (FCN45_08340), FCN45_21460.
* alpha,alpha'-Trehalose 6-phosphate <=> alpha,alpha-Trehalose. alpha,alpha'-Trehalose 6-phosphate + H2O <=> alpha,alpha-Trehalose + Orthophosphate (R02778, EC 3.1.3.12). Catalysed by trehalose 6-phosphate phosphatase: otsB (FCN45_08335).
* UDP-glucose <=> Cellulose. UDP-glucose + Cellulose <=> UDP + Cellulose (R02889, EC 2.4.1.12). Catalysed by cellulose synthase (UDP-forming): bcsA (FCN45_00580), bcsA (FCN45_00625).
* Cellobiose <=> D-Glucose. Cellobiose + H2O <=> 2 D-Glucose (R00306, EC 3.2.1.21). Catalysed by beta-glucosidase: bglX.
* Cellodextrin <=> Cellobiose. Cellodextrin + (n-2) H2O <=> (n-2) D-Glucose + Cellobiose (R02887, EC 3.2.1.21). Catalysed by beta-glucosidase: bglX.
* beta-D-Glucoside <=> D-Glucose. beta-D-Glucoside + H2O <=> D-Glucose + ROH (R03527, EC 3.2.1.21). Catalysed by beta-glucosidase: bglX.
* D-Glucarate <=> 5-Dehydro-4-deoxy-D-glucarate. D-Glucarate <=> 5-Dehydro-4-deoxy-D-glucarate + H2O (R02752, EC 4.2.1.40). Catalysed by glucarate dehydratase: gudD (FCN45_15035).
* 5-Dehydro-4-deoxy-D-glucarate <=> 2-Hydroxy-3-oxopropanoate. 5-Dehydro-4-deoxy-D-glucarate <=> Pyruvate + 2-Hydroxy-3-oxopropanoate (R02754, EC 4.1.2.20). Catalysed by 2-dehydro-3-deoxyglucarate aldolase: garL.
* D-Glucarate <=> 2-Dehydro-3-deoxy-D-glucarate. D-Glucarate <=> 2-Dehydro-3-deoxy-D-glucarate + H2O (R08056, EC 4.2.1.40). Catalysed by glucarate dehydratase: gudD.
* L-Gulonate <=> D-Fructuronate. L-Gulonate + NAD+ <=> D-Fructuronate + NADH + H+ (R10848, EC 1.1.1.380). Catalysed by L-gulonate 5-dehydrogenase: FCN45_12650.
* 3-Dehydro-L-gulonate <=> 3-Dehydro-L-gulonate 6-phosphate. 3-Dehydro-L-gulonate + ATP <=> 3-Dehydro-L-gulonate 6-phosphate + ADP (R07127, EC 2.7.1.53). Catalysed by L-xylulokinase: FCN45_09760.
* L-Xylulose <=> L-Xylulose 5-phosphate. ATP + L-Xylulose <=> ADP + L-Xylulose 5-phosphate (R01901, EC 2.7.1.53). Catalysed by L-xylulokinase: FCN45_09760.
* L-Xylulose <=> L-Xylulose 1-phosphate. ATP + L-Xylulose <=> ADP + L-Xylulose 1-phosphate (R01902, EC 2.7.1.5). Catalysed by rhamnulokinase: rhaB (FCN45_09925).
* L-Xylulose 1-phosphate <=> Glycolaldehyde. L-Xylulose 1-phosphate <=> Glycerone phosphate + Glycolaldehyde (R01785, EC 4.1.2.19). Catalysed by rhamnulose-1-phosphate aldolase: rhaD (FCN45_09915).
* L-Arabinose <=> L-Ribulose (R01761, EC 5.3.1.4). Catalysed by L-arabinose isomerase: araA (FCN45_08955).
* O-Succinyl-L-homoserine <=> 2-Oxobutanoate. O-Succinyl-L-homoserine + H2O <=> 2-Oxobutanoate + Succinate + Ammonia (R00999, EC 2.5.1.48). Catalysed by cystathionine gamma-synthase: metB.
* O-Succinyl-L-homoserine <=> L-Homocysteine. O-Succinyl-L-homoserine + Hydrogen sulfide <=> L-Homocysteine + Succinate (R01288, EC 2.5.1.48). Catalysed by cystathionine gamma-synthase: metB.
* Indolepyruvate <=> Indole-3-acetaldehyde. Indolepyruvate <=> Indole-3-acetaldehyde + CO2 (R01974, EC 4.1.1.74). Catalysed by indolepyruvate decarboxylase: FCN45_13640.
* (Indol-3-yl)acetamide <=> Indole-3-acetate. (Indol-3-yl)acetamide + H2O <=> Indole-3-acetate + Ammonia (R03096, EC 3.5.1.4, 3.5.1.-). Catalysed by amidase: FCN45_21980; indoleacetamide hydrolase: FCN45_18900, FCN45_21880.
* 3-Hydroxyanthranilate <=> Cinnavalininate. 2 3-Hydroxyanthranilate + 4 Oxygen <=> Cinnavalininate + 2 Superoxide + 2 Hydrogen peroxide + 2 H+ (R02670, EC 1.11.1.21, 1.11.1.6). Catalysed by catalase: FCN45_01615, katE (FCN45_08245); catalase-peroxidase: katG.
* Nicotinate D-ribonucleotide <=> Nicotinate. Nicotinate D-ribonucleotide + Diphosphate + ADP + Orthophosphate <=> Nicotinate + 5-Phospho-alpha-D-ribose 1-diphosphate + ATP + H2O + H+ (R01724, EC 6.3.4.21). Catalysed by nicotinate phosphoribosyltransferase: pncB (FCN45_06945).
* Nicotinate <=> Nicotinamide. Nicotinamide + H2O <=> Nicotinate + Ammonia (R01268, EC 3.5.1.19). Catalysed by nicotinamidase/pyrazinamidase: pncA (FCN45_10650).
* Nicotinate D-ribonucleotide <=> Deamino-NAD+. Deamino-NAD+ + H2O <=> AMP + Nicotinate D-ribonucleotide (R03004, EC 3.6.1.22, 3.6.1.9). Catalysed by NAD+ diphosphatase: nudC (FCN45_01175); nucleoside triphosphate diphosphatase: mazG.
* Nicotinate D-ribonucleotide <=> Nicotinate D-ribonucleoside. Nicotinate D-ribonucleotide + H2O <=> Nicotinate D-ribonucleoside + Orthophosphate (R03346, EC 3.1.3.5). Catalysed by 5'-nucleotidase: FCN45_05705; 5'/3'-nucleotidase: surE; 5'-nucleotidase / UDP-sugar diphosphatase: FCN45_05040.
* Nicotinate D-ribonucleoside <=> Nicotinate. Nicotinate D-ribonucleoside + Orthophosphate <=> Nicotinate + alpha-D-Ribose 1-phosphate + H+ (R02295, EC 2.4.2.1). Catalysed by purine-nucleoside phosphorylase: deoD.
* NAD+ <=> NADP+. ATP + NAD+ <=> ADP + NADP+ (R00104, EC 2.7.1.23). Catalysed by NAD+ kinase: nadK (FCN45_14470).
* NAD+ <=> NADP+. NADPH + NAD+ <=> NADP+ + NADH (R00112, EC 1.6.1.1). Catalysed by NAD(P) transhydrogenase: FCN45_18735.
* NAD+ <=> Nicotinamide. NAD+ + Histone N6-acetyl-L-lysine + H2O <=> Nicotinamide + Histone-L-lysine + O-Acetyl-ADP-ribose + H+ (R10633, EC 2.3.1.286). Catalysed by NAD-dependent protein deacetylase/lipoamidase: cobB (FCN45_07750).
* NAD+ <=> Nicotinamide. NAD+ + Protein N6-acetyl-L-lysine + H2O <=> Nicotinamide + Protein lysine + O-Acetyl-ADP-ribose + H+ (R10634, EC 2.3.1.286). Catalysed by NAD-dependent protein deacetylase/lipoamidase: cobB.
* NAD+ <=> NADP+. NADPH + NAD+ + H+ <=> NADP+ + NADH + H+ (R13176, EC 7.1.1.1). Catalysed by proton-translocating NAD(P)+ transhydrogenase subunit alpha: pntA (FCN45_10055); proton-translocating NAD(P)+ transhydrogenase subunit beta: pntB (FCN45_10050).
* dGDP <=> dGTP. dGTP + Pyruvate <=> dGDP + Phosphoenolpyruvate (R01858, EC 2.7.1.40). Catalysed by pyruvate kinase: pykF, pyk.
* dGDP <=> dGMP. ATP + dGMP <=> ADP + dGDP (R02090, EC 2.7.4.8). Catalysed by guanylate kinase: FCN45_19225.
* dCDP <=> dCMP. ATP + dCMP <=> ADP + dCDP (R01665, EC 2.7.4.25). Catalysed by CMP/dCMP kinase: FCN45_06840.
* 2-(alpha-D-Mannosyl)-3-phosphoglycerate <=> 2-O-(alpha-D-Mannosyl)-D-glycerate. 2-(alpha-D-Mannosyl)-3-phosphoglycerate + H2O <=> 2-O-(alpha-D-Mannosyl)-D-glycerate + Orthophosphate (R05790, EC 3.1.3.70). Catalysed by mannosyl-3-phosphoglycerate phosphatase: FCN45_11895.
* L-Galactonate <=> D-Tagaturonate. L-Galactonate + NAD+ <=> D-Tagaturonate + NADH + H+ (R12146, EC 1.1.1.414). Catalysed by L-galactonate 5-dehydrogenase: FCN45_18450.
* L-Alanine <=> D-Alanine (R00401, EC 5.1.1.1). Catalysed by alanine racemase: dadX (FCN45_10715).
* Formate <=> CO2. Formate + NAD+ <=> H+ + CO2 + NADH (R00519, EC 1.17.1.9). Catalysed by formate dehydrogenase major subunit: fdnG (FCN45_00370); formate dehydrogenase iron-sulfur subunit: fdxH (FCN45_00365); formate dehydrogenase subunit gamma: fdoI (FCN45_00360).
* 4-Guanidinobutanamide <=> 4-Guanidinobutanoate. 4-Guanidinobutanamide + H2O <=> 4-Guanidinobutanoate + Ammonia (R03180, EC 3.5.1.4). Catalysed by amidase: FCN45_21980.
* 4-Guanidinobutanoate <=> 4-Aminobutanoate. 4-Guanidinobutanoate + H2O <=> 4-Aminobutanoate + Urea (R01990, EC 3.5.3.7). Catalysed by guanidinobutyrase: speB (FCN45_06340).
* L-Arginine <=> D-Arginine (R00567, EC 5.1.1.10). Catalysed by amino-acid racemase: FCN45_21055.
* Indole <=> L-Tryptophan. L-Serine + Indole <=> L-Tryptophan + H2O (R00674, EC 4.2.1.20). Catalysed by tryptophan synthase alpha chain: trpA; tryptophan synthase beta chain: trpB.
* 3-Dehydroshikimate <=> Shikimate. Shikimate + PQQ <=> 3-Dehydroshikimate + PQQH2 (R02415, EC 1.1.5.8). Catalysed by quinate dehydrogenase (quinone): FCN45_14200.
* Pyridoxal phosphate <=> Pyridoxamine phosphate. Pyridoxamine phosphate + H2O + Oxygen <=> Pyridoxal phosphate + Ammonia + Hydrogen peroxide (R00277, EC 1.4.3.5). Catalysed by pyridoxamine 5'-phosphate oxidase: pdxH, FCN45_20415.
* Pyridoxamine phosphate <=> Pyridoxamine. ATP + Pyridoxamine <=> ADP + Pyridoxamine phosphate (R02493, EC 2.7.1.35). Catalysed by pyridoxine kinase: pdxY.
* D-Glucono-1,5-lactone <=> D-Glucose. D-Glucose + Quinone <=> D-Glucono-1,5-lactone + Hydroquinone (R00305, EC 1.1.5.9). Catalysed by glucose dehydrogenase: FCN45_11170.
* D-Glucono-1,5-lactone <=> D-Glucose. D-Glucose + Ubiquinone <=> D-Glucono-1,5-lactone + Ubiquinol (R06620, EC 1.1.5.2). Catalysed by quinoprotein glucose dehydrogenase: FCN45_01885, FCN45_09405.
* D-Gluconic acid <=> 6-Phospho-D-gluconate. ATP + D-Gluconic acid <=> ADP + 6-Phospho-D-gluconate (R01737, EC 2.7.1.12). Catalysed by gluconokinase: gntK (FCN45_01485).
* 2-Dehydro-3-deoxy-D-gluconate <=> (4S)-4,6-Dihydroxy-2,5-dioxohexanoate. 2-Dehydro-3-deoxy-D-gluconate + NAD+ <=> (4S)-4,6-Dihydroxy-2,5-dioxohexanoate + NADH + H+ (R01542, EC 1.1.1.127). Catalysed by 2-dehydro-3-deoxy-D-gluconate 5-dehydrogenase: kduD (FCN45_08520).
* O-Phospho-L-serine <=> L-Cysteine. O-Phospho-L-serine + Hydrogen sulfide <=> L-Cysteine + Orthophosphate (R07274, EC 2.5.1.47). Catalysed by cysteine synthase: cysK, FCN45_20075.
* Thiamine <=> Thiamin monophosphate. ATP + Thiamine <=> ADP + Thiamin monophosphate (R02134, EC 2.7.1.89). Catalysed by thiamine kinase: thiK (FCN45_07700).
* Thymine <=> Thymidine. Thymidine + Orthophosphate <=> Thymine + 2-Deoxy-D-ribose 1-phosphate (R01570, EC 2.4.2.2, 2.4.2.4). Catalysed by thymidine phosphorylase: deoA (FCN45_16105); purine/pyrimidine-nucleoside phosphorylase: ppnP.
* Thymidine <=> dTMP. ATP + Thymidine <=> ADP + dTMP (R01567, EC 2.7.1.21). Catalysed by thymidine kinase: FCN45_10560.
* dTTP <=> dTMP. dTTP + H2O <=> dTMP + Diphosphate (R11323, EC 3.6.1.9, 3.6.1.-). Catalysed by nucleoside triphosphate diphosphatase: mazG; nucleoside triphosphate pyrophosphatase: FCN45_17355.
* dTMP <=> Thymine. dTMP + H2O <=> Thymine + 2-Deoxy-D-ribose 1-phosphate (R12956, EC 3.2.2.10). Catalysed by pyrimidine/purine-5'-nucleotide nucleosidase: FCN45_15080.
* Thymidine <=> dTMP. dTMP + H2O <=> Thymidine + Orthophosphate (R01569, EC 3.1.3.5, 3.1.3.89, 3.1.3.-). Catalysed by 5'-nucleotidase: FCN45_05705; 5'/3'-nucleotidase: surE; 5'-deoxynucleotidase: FCN45_13250; pyrimidine 5'-nucleotidase: FCN45_02970; 5'-nucleotidase / UDP-sugar diphosphatase: FCN45_05040.
* 7,8-Diaminononanoate <=> 8-Amino-7-(carboxyamino)nonanoate. 7,8-Diaminononanoate + CO2 <=> 8-Amino-7-(carboxyamino)nonanoate (R12933, EC 6.3.3.3). Catalysed by dethiobiotin synthetase: bioD.
